Sulfur cycle - Caproicibacterium amylolyticum
KEGG pathway caml01320
Organism: Caproicibacterium amylolyticum (Prokaryotes > Bacteria > Clostridia > Caproicibacterium)
Projected from a reference pathway through KEGG orthologs, so not all of it need apply to this organism.
Class: Pathway map

Reactions:
- Hydrogen sulfide => L-Cysteine. O-Acetyl-L-serine + Hydrogen sulfide <=> L-Cysteine + Acetate (R00897, EC 2.5.1.47). Catalysed by cysteine synthase: cysK (H6X83_09735), H6X83_09850.

Modules complete in this genome:
- Cysteine biosynthesis, serine => cysteine (M00021)
